One subsystem of 382_genome (pavan-kumar-s/community_modelling), a genome-scale metabolic model of an organism or community that the file does not name: 36 reactions and 2 genes.

1. 3-sn-phosphatidate phosphohydrolase, EC 3.1.3.4
   H2O + Sphinganine 1-phosphate → Phosphate + Sphinganine  (cytosol)
   Genes: NODE_2_496465_497226

2. 3-sn-phosphatidate phosphohydrolase, EC 3.1.3.4
   H2O + Sphingosine 1-phosphate → Phosphate + H+ + Sphingoid  (cytosol)
   Genes: NODE_2_496465_497226

3. 3-sn-phosphatidate phosphohydrolase, EC 3.1.3.4
   H2O + Ceramide phosphate → Phosphate + H+ + Ceramide  (cytosol)
   Genes: NODE_2_496465_497226

4. Acyl-CoA:2-acyl-sn-glycerol-3-phosphate O-acyltransferase, EC 2.3.1.51
   Acyl-CoA + 2-Acyl-sn-glycerol 3-phosphate → H+ + CoA + 1,2-diacyl-sn-glycerol 3-phosphate  (cytosol)
   Genes: NODE_1_1705966_1705232

5. 1,2-Diacyl-sn-glycerol 3-phosphate phosphohydrolase, EC 3.1.3.4
   H2O + 1,2-diacyl-sn-glycerol 3-phosphate → Phosphate + H+ + 1,2-Diacyl-sn-glycerol  (cytosol)
   Genes: NODE_2_496465_497226

6. 1-Alkyl-2-acyl-sn-glycero-3-phosphate phosphohydrolase, EC 3.1.3.4
   H2O + 2-Acyl-1-alkyl-sn-glycero-3-phosphate → Phosphate + H+ + 1-Alkyl-2-acylglycerol  (cytosol)
   Genes: NODE_2_496465_497226

7. 1-tetradecanoyl-sn-glycerol 3-phosphate O-acyltransferase (n-C12:0), EC 2.3.1.51
   H+ + Dodecanoyl-ACP + 1-dodecanoyl-sn-glycerol 3-phosphate → ACP + 1,2-didodecanoyl-sn-glycerol 3-phosphate  (cytosol)
   Genes: NODE_1_1705966_1705232

8. 1-tetradecanoyl-sn-glycerol 3-phosphate O-acyltransferase (n-C14:0), EC 2.3.1.51
   H+ + Myristoyl-ACP + 1-tetradecanoyl-sn-glycerol 3-phosphate ⇌ ACP + 1,2-ditetradecanoyl-sn-glycerol 3-phosphate  (cytosol)
   Genes: NODE_1_1705966_1705232

9. Phosphatidate phosphatase (n-C14:0), EC 3.1.3.4
   H2O + 1,2-ditetradecanoyl-sn-glycerol 3-phosphate → Phosphate + H+ + 1,2-Diacyl-sn-glycerol ditetradecanoyl  (cytosol)
   Genes: NODE_2_496465_497226

10. Phosphatidate phosphatase (n-C12:0), EC 3.1.3.4
   H2O + 1,2-didodecanoyl-sn-glycerol 3-phosphate → Phosphate + H+ + 1,2-Diacyl-sn-glycerol didodecanoyl  (cytosol)
   Genes: NODE_2_496465_497226

11. 1-tetradec-7-enoyl-sn-glycerol 3-phosphate O-acyltransferase (n-C14:1), EC 2.3.1.51
   Tetradecenoyl-ACP + 1-tetradec-7-enoyl-sn-glycerol 3-phosphate → ACP + 1,2-ditetradec-7-enoyl-sn-glycerol 3-phosphate  (cytosol)
   Genes: NODE_1_1705966_1705232

12. Phosphatidate phosphatase (n-C14:1), EC 3.1.3.4
   H2O + 1,2-ditetradec-7-enoyl-sn-glycerol 3-phosphate → Phosphate + H+ + 1,2-Diacyl-sn-glycerol ditetradec-7-enoyl  (cytosol)
   Genes: NODE_2_496465_497226

13. 1-hexadecanoyl-sn-glycerol 3-phosphate O-acyltransferase (n-C16:0), EC 2.3.1.51
   Palmitoyl-ACP + 1-hexadecanoyl-sn-glycerol 3-phosphate → ACP + 1,2-dihexadecanoyl-sn-glycerol 3-phosphate  (cytosol)
   Genes: NODE_1_1705966_1705232

14. Phosphatidate phosphatase (n-C16:0), EC 3.1.3.4
   H2O + 1,2-dihexadecanoyl-sn-glycerol 3-phosphate → Phosphate + H+ + 1,2-Diacyl-sn-glycerol dihexadecanoyl  (cytosol)
   Genes: NODE_2_496465_497226

15. 1-hexadec-7-enoyl-sn-glycerol 3-phosphate O-acyltransferase (n-C16:1), EC 2.3.1.51
   Hexadecenoyl-ACP + 1-hexadec-9-enoyl-sn-glycerol 3-phosphate → ACP + 1,2-dihexadec-9-enoyl-sn-glycerol 3-phosphate  (cytosol)
   Genes: NODE_1_1705966_1705232

16. Phosphatidate phosphatase (n-C16:1), EC 3.1.3.4
   H2O + 1,2-dihexadec-9-enoyl-sn-glycerol 3-phosphate → Phosphate + H+ + 1,2-Diacyl-sn-glycerol dihexadec-9-enoyl  (cytosol)
   Genes: NODE_2_496465_497226

17. 1-octadecanoyl-sn-glycerol 3-phosphate O-acyltransferase (n-C18:0), EC 2.3.1.51
   H+ + Octadecanoyl-ACP + 1-octadecanoyl-sn-glycerol 3-phosphate → ACP + 1,2-dioctadecanoyl-sn-glycerol 3-phosphate  (cytosol)
   Genes: NODE_1_1705966_1705232

18. Phosphatidate phosphatase (n-C18:0), EC 3.1.3.4
   H2O + 1,2-dioctadecanoyl-sn-glycerol 3-phosphate → Phosphate + H+ + 1,2-Diacyl-sn-glycerol dioctadecanoyl  (cytosol)
   Genes: NODE_2_496465_497226

19. 1-octadec-7-enoyl-sn-glycerol 3-phosphate O-acyltransferase (n-C18:1), EC 2.3.1.51
   Octadecenoyl-ACP + 1-octadec-11-enoyl-sn-glycerol 3-phosphate → ACP + 1,2-dioctadec-11-enoyl-sn-glycerol 3-phosphate  (cytosol)
   Genes: NODE_1_1705966_1705232

20. Phosphatidate phosphatase (n-C18:1), EC 3.1.3.4
   H2O + 1,2-dioctadec-11-enoyl-sn-glycerol 3-phosphate → Phosphate + H+ + 1,2-Diacyl-sn-glycerol dioctadec-11-enoyl  (cytosol)
   Genes: NODE_2_496465_497226

21. palmitoyl-1-acylglycerol-3-phosphate O-acyltransferase, EC 2.3.1.51
   Palmitoyl-CoA + 1-hexadecanoyl-sn-glycerol 3-phosphate → CoA + 1,2-dihexadecanoyl-sn-glycerol 3-phosphate  (cytosol)
   Genes: NODE_1_1705966_1705232

22. myristoyl-1-acylglycerol-3-phosphate O-acyltransferase, EC 2.3.1.51
   H+ + Myristoyl-CoA + 1-tetradecanoyl-sn-glycerol 3-phosphate → CoA + 1,2-ditetradecanoyl-sn-glycerol 3-phosphate  (cytosol)
   Genes: NODE_1_1705966_1705232

23. stearoyl-1-acylglycerol-3-phosphate O-acyltransferase, EC 2.3.1.51
   H+ + strcoa + 1-octadecanoyl-sn-glycerol 3-phosphate → CoA + 1,2-dioctadecanoyl-sn-glycerol 3-phosphate  (cytosol)
   Genes: NODE_1_1705966_1705232

24. isoheptadecanoyl-1-acylglycerol-3-phosphate O-acyltransferase, EC 2.3.1.51
   fa11coa + 1-isoheptadecanoyl-sn-glycerol 3-phosphate → H+ + CoA + 1,2-diisoheptadecanoyl-sn-glycerol 3-phosphate  (cytosol)
   Genes: NODE_1_1705966_1705232

25. isoheptadecanoyl-phosphatidic acid phosphatase, EC 3.1.3.4
   H2O + 1,2-diisoheptadecanoyl-sn-glycerol 3-phosphate → Phosphate + H+ + 1,2-Diisoheptadecanoyl-sn-glycerol  (cytosol)
   Genes: NODE_2_496465_497226

26. anteisoheptadecanoyl-1-acylglycerol-3-phosphate O-acyltransferase, EC 2.3.1.51
   fa12coa + 1-anteisoheptadecanoyl-sn-glycerol 3-phosphate → H+ + CoA + 1,2-dianteisoheptadecanoyl-sn-glycerol 3-phosphate  (cytosol)
   Genes: NODE_1_1705966_1705232

27. anteisoheptadecanoyl-phosphatidic acid phosphatase, EC 3.1.3.4
   H2O + 1,2-dianteisoheptadecanoyl-sn-glycerol 3-phosphate → Phosphate + H+ + 1,2-Dianteisoheptadecanoyl-sn-glycerol  (cytosol)
   Genes: NODE_2_496465_497226

28. isotetradecanoyl-1-acylglycerol-3-phosphate O-acyltransferase, EC 2.3.1.51
   fa1coa + 1-isotetradecanoyl-sn-glycerol 3-phosphate → H+ + CoA + 1,2-diisotetradecanoyl-sn-glycerol 3-phosphate  (cytosol)
   Genes: NODE_1_1705966_1705232

29. isotetradecanoyl-phosphatidic acid phosphatase, EC 3.1.3.4
   H2O + 1,2-diisotetradecanoyl-sn-glycerol 3-phosphate → Phosphate + H+ + 1,2-Diisotetradecanoyl-sn-glycerol  (cytosol)
   Genes: NODE_2_496465_497226

30. isopentadecanoyl-1-acylglycerol-3-phosphate O-acyltransferase, EC 2.3.1.51
   fa3coa + 1-isopentadecanoyl-sn-glycerol 3-phosphate → H+ + CoA + 1,2-diisopentadecanoyl-sn-glycerol 3-phosphate  (cytosol)
   Genes: NODE_1_1705966_1705232

31. isopentadecanoyl-phosphatidic acid phosphatase, EC 3.1.3.4
   H2O + 1,2-diisopentadecanoyl-sn-glycerol 3-phosphate → Phosphate + H+ + 1,2-Diisopentadecanoyl-sn-glycerol  (cytosol)
   Genes: NODE_2_496465_497226

32. anteisopentadecanoyl-1-acylglycerol-3-phosphate O-acyltransferase, EC 2.3.1.51
   fa4coa + 1-anteisopentadecanoyl-sn-glycerol 3-phosphate → H+ + CoA + 1,2-dianteisopentadecanoyl-sn-glycerol 3-phosphate  (cytosol)
   Genes: NODE_1_1705966_1705232

33. anteisopentadecanoyl-phosphatidic acid phosphatase, EC 3.1.3.4
   H2O + 1,2-dianteisopentadecanoyl-sn-glycerol 3-phosphate → Phosphate + H+ + 1,2-Dianteisopentadecanoyl-sn-glycerol  (cytosol)
   Genes: NODE_2_496465_497226

34. isohexadecanoyl-1-acylglycerol-3-phosphate O-acyltransferase, EC 2.3.1.51
   fa6coa + 1-isohexadecanoyl-sn-glycerol 3-phosphate → H+ + CoA + 1,2-diisohexadecanoyl-sn-glycerol 3-phosphate  (cytosol)
   Genes: NODE_1_1705966_1705232

35. isohexadecanoyl-phosphatidic acid phosphatase, EC 3.1.3.4
   H2O + 1,2-diisohexadecanoyl-sn-glycerol 3-phosphate → Phosphate + H+ + 1,2-Diisohexadecanoyl-sn-glycerol  (cytosol)
   Genes: NODE_2_496465_497226

36. phosphatidate phosphatase, EC 3.1.3.4
   H2O + (2R)-2,3-bis(hexadecanoyloxy)propyl phosphate → Phosphate + (2S)-3-hydroxypropane-1,2-diyl dihexadecanoate  (cytosol)
   Genes: NODE_2_496465_497226

Subsystem: plasmalogen biosynthesis I (aerobic)